One subsystem of AGORA2 Helicobacter pylori NQ392, a genome-scale metabolic model of Helicobacter pylori NQ392, version 2.01: 7 reactions and 6 genes.
Reactions are grouped by the subsystem they have in other AGORA2 strains.

1. ATP:2-deoxy-5-hydroxymethylcytidine-5-diphosphate phosphotransferase
   2-Deoxy-5-hydroxymethylcytidine-5-diphosphate + ATP <=> 2-Deoxy-5-hydroxymethylcytidine-5-triphosphate + ADP  (cytoplasm)
   Genes: WP_000813749.1

2. Cytidine Deaminase, EC 3.5.4.5
   Cytidine + H2O + H+ => Ammonium + Uridine  (cytoplasm)
   Genes: HPNQ392_RS02280

3. Deoxycytidine Deaminase, EC 3.5.4.5
   Deoxycytidine + H2O + H+ => Deoxyuridine + Ammonium  (cytoplasm)
   Genes: HPNQ392_RS02280

4. DUTP Diphosphatase, EC 3.6.1.-, 3.6.1.23, 3.6.1.9
   dUTP + H2O => dUMP + H+ + Diphosphate  (cytoplasm)
   Genes: WP_000694130.1 or HPNQ392_RS00625

5. 5-Nucleotidase (dUMP), EC 3.1.3.5, 3.1.3.89
   dUMP + H2O => Deoxyuridine + phosphate  (cytoplasm)
   Genes: HPNQ392_RS07730

6. 5, 6-Dihydrouracil:NAD+ Oxidoreductase, EC 1.3.1.1
   5,6-dihydrouracil + NAD+ => H+ + NADH + uracil  (cytoplasm)
   Genes: WP_000643546.1

7. 5, 6-Dihydrothymine:NAD+ Oxidoreductase, EC 1.3.1.1
   H+ + NADH + Thymine => 5,6-dihydrothymine + NAD+  (cytoplasm)
   Genes: WP_000643546.1

Genes: WP_000813749.1, HPNQ392_RS02280, WP_000694130.1, HPNQ392_RS00625, HPNQ392_RS07730, WP_000643546.1

Subsystem: Pyrimidine catabolism